AGORA2 Actinobacillus pleuropneumoniae serovar 3 str JL03: Valine, leucine, and isoleucine metabolism
Organism: Actinobacillus pleuropneumoniae serovar 3 str JL03
28 reactions and 26 genes.

1. (2S)-alpha-Leucine 2,3-aminomutase
   L-leucine <-> (3R)-beta-Leucine  (cytosol)
   Genes: APJL_RS05205 or WP_012263077.1

2. dihydroxy-acid dehydratase (2,3-dihydroxy-3-methylbutanoate), EC 4.2.1.9
   (R)-2,3-Dihydroxy-3-methylbutanoate -> 3-methyl-2-oxobutanoate + H2O  (cytosol)
   Genes: 434271.4.98.peg

3. 3-methyl-2-oxobutanoate synthase, EC 2.3.3.13, 4.1.3.12
   3-Carboxy-3-hydroxy-4-methylpentanoate + CoA + H+ <-> 3-methyl-2-oxobutanoate + Acetyl-CoA + H2O  (cytosol)
   Genes: 434271.4.416.peg

4. Valine Transaminase, EC 2.6.1.42, 2.6.1.6
   2-Oxoglutarate + L-valine <-> 3-methyl-2-oxobutanoate + L-glutamate  (cytosol)
   Genes: 434271.4.73_18.peg

5. Isoleucine Transaminase, EC 2.6.1.42
   2-Oxoglutarate + L-isoleucine <-> 3-methyl-2-oxopentanoate + L-glutamate  (cytosol)
   Genes: 434271.4.73_18.peg

6. 2-oxoisovalerate dehydrogenase (acylating; 3-methyl-2-oxopentanoate), EC 1.2.1.25
   3-methyl-2-oxopentanoate + CoA + NAD+ -> 2-methylbutanoyl-CoA(4-) + CO2 + NADH  (cytosol)

7. Leucine Transaminase, EC 2.6.1.42, 2.6.1.6, 2.6.1.67
   2-Oxoglutarate + L-leucine <-> 4-methyl-2-oxopentanoate + L-glutamate  (cytosol)
   Genes: 434271.4.73_18.peg

8. 2-oxoisovalerate dehydrogenase (acylating; 4-methyl-2-oxopentaoate), EC 1.2.1.25
   4-methyl-2-oxopentanoate + CoA + NAD+ <-> CO2 + Isovaleryl-CoA + NADH  (cytosol)

9. 3 hydroxyisobutyrate dehydrogenase, EC 1.1.1.31
   3-hydroxy-2-methylpropanoate + NAD+ -> 2-methyl-3-oxopropanoate + H+ + NADH  (cytosol)
   Genes: APJL_RS05980 or APJL_RS04410 or APJL_RS05980

10. (2R,3S)-3-methylmalate:NAD+ oxidoreductase
   D-erythro-3-Methylmalate + NAD+ -> 2-Oxobutanoate + CO2 + NADH  (cytosol)
   Genes: 434271.4.461.peg

11. (S)-2-Aceto-2-hydroxybutanoate pyruvate-lyase (carboxylating), EC 2.2.1.6
   2-Oxobutanoate + Hydroxy ethyl Thiamin diphosphate <-> (S)-2-Aceto-2-hydroxybutanoate + Thiamine diphosphate  (cytosol)
   Genes: 434271.4.100_6.peg or 434271.4.733_6.peg or 434271.4.734_7.peg or 434271.4.99_7.peg

12. (S)-2-Aceto-2-hydroxybutanoate isomerase, EC 1.1.1.86, 5.4.99.3
   (S)-2-Aceto-2-hydroxybutanoate <-> (R)-3-Hydroxy-3-methyl-2-oxopentanoate  (cytosol)
   Genes: (WP_005602730.1 or APJL_RS09610) or (APJL_RS09610 or WP_005602730.1)

13. (R)-2,3-Dihydroxy-3-methylpentanoate:NADP+ oxidoreductase, EC 1.1.1.86
   (R)-2,3-Dihydroxy-3-methylpentanoate + NADP+ <-> (R)-3-Hydroxy-3-methyl-2-oxopentanoate + H+ + NADPH  (cytosol)
   Genes: (WP_005602730.1 or APJL_RS09610) or (APJL_RS09610 or WP_005602730.1)

14. ketol-acid reductoisomerase (2-Acetolactate), EC 1.1.1.86
   (S)-2-Aceto-2-hydroxybutanoate + H+ + NADPH <-> (R)-2,3-Dihydroxy-3-methylpentanoate + NADP+  (cytosol)
   Genes: 434271.4.1890.peg

15. Dihydroxy-acid dehydratase (2,3-dihydroxy-3-methylpentanoate), EC 4.2.1.9
   (R)-2,3-Dihydroxy-3-methylpentanoate -> 3-methyl-2-oxopentanoate + H2O  (cytosol)
   Genes: 434271.4.98.peg

16. pyruvatethiamin diphosphate acetaldehydetransferase, EC 2.2.1.6
   H+ + Pyruvate + Thiamine diphosphate -> CO2 + Hydroxy ethyl Thiamin diphosphate  (cytosol)
   Genes: ((APJL_RS00515 or APJL_RS03550) and (APJL_RS00510 or ilvN or APJL_RS03555)) or APJL_RS03810 or (WP_005603275.1 or DRF63_RS03870)

17. 2-Acetolactate pyruvate-lyase (carboxylating), EC 2.2.1.6
   (S)-2-Acetolactate + Thiamine diphosphate <-> Hydroxy ethyl Thiamin diphosphate + Pyruvate  (cytosol)
   Genes: 434271.4.100_6.peg or 434271.4.733_6.peg or 434271.4.734_7.peg or 434271.4.99_7.peg

18. acetolactate synthase, EC 2.2.1.6
   H+ + 2 Pyruvate -> (S)-2-Acetolactate + CO2  (cytosol)
   Genes: WP_005603275.1 or DRF63_RS03870

19. (S)-2-Acetolactate isomerase, EC 5.4.99.3, 1.1.1.86
   (S)-2-Acetolactate <-> 2-Oxo-3-hydroxyisovalerate  (cytosol)
   Genes: 434271.4.1890.peg

20. ketol-acid reductoisomerase (2,3-dihydroxy-3-methylbutanoate), EC 1.1.1.86
   (R)-2,3-Dihydroxy-3-methylbutanoate + NADP+ <-> 2-Oxo-3-hydroxyisovalerate + H+ + NADPH  (cytosol)
   Genes: 434271.4.1890.peg

21. ketol-acid reductoisomerase (2,3-dihydroxy-3-methylbutanoate), EC 1.1.1.86
   (R)-2,3-Dihydroxy-3-methylbutanoate + NADP+ <-> (S)-2-Acetolactate + H+ + NADPH  (cytosol)
   Genes: 434271.4.1890.peg

22. Lipoamide synthase, EC 1.2.4.1
   S-Acetyldihydrolipoamide + Thiamine diphosphate -> Hydroxy ethyl Thiamin diphosphate + lipoamide  (cytosol)
   Genes: APJL_RS03810

23. 3-isopropylmalate dehydrogenase (EC 1.1.1.85)
   3-Carboxy-2-hydroxy-4-methylpentanoate + NAD+ <-> 3-Carboxy-4-methyl-2-oxopentanoate + H+ + NADH  (cytosol)
   Genes: 434271.4.461.peg

24. 2-Oxo-4-methyl-3-carboxypentanoate decarboxylation, EC 1.1.1.85
   3-Carboxy-4-methyl-2-oxopentanoate + H+ -> 4-methyl-2-oxopentanoate + CO2  (cytosol)

25. 3-isopropylmalate dehydratase, EC 4.2.1.33
   3-Carboxy-2-hydroxy-4-methylpentanoate <-> 2-Isopropylmaleate + H2O  (cytosol)
   Genes: 434271.4.140_16.peg or 434271.4.141_15.peg

26. 2-isopropylmalate hydratase, EC 4.2.1.33
   2-Isopropylmaleate + H2O <-> 3-Carboxy-3-hydroxy-4-methylpentanoate  (cytosol)
   Genes: 434271.4.140_16.peg or 434271.4.141_15.peg

27. 2-Methylacetyl-CoA thiolase, EC 2.3.1.16
   2-methylacetoacetyl-CoA(4-) + CoA -> Acetyl-CoA + Propanoyl-CoA  (cytosol)
   Genes: APJL_RS04405

28. (2R,3S)-2-methylmalyl-CoA hydro-lyase (2-methylfumaryl-CoA-forming)
   L-erythro-3-Methylmalyl-CoA <-> H2O + H+ + Mesaconyl-CoA  (cytosol)
   Genes: APJL_RS04410

Genes: WP_005602730.1, APJL_RS09610, 434271.4.416.peg, 434271.4.100_6.peg, 434271.4.733_6.peg, 434271.4.734_7.peg, 434271.4.99_7.peg, WP_005603275.1, DRF63_RS03870, APJL_RS00515, APJL_RS03550, APJL_RS00510, ilvN, APJL_RS03555, APJL_RS03810, 434271.4.1890.peg, APJL_RS05205, WP_012263077.1, 434271.4.98.peg, APJL_RS05980, APJL_RS04410, 434271.4.73_18.peg, 434271.4.461.peg, 434271.4.140_16.peg, 434271.4.141_15.peg, APJL_RS04405